A KEGG organism pathway
Organism: Scheffersomyces stipitis (Eukaryotes > Fungi > Ascomycetes > Pichiomycetes)
Projected from a reference pathway through KEGG orthologs, so not all of it need apply to this organism.

[Reaction sequence 1]
(1) Pyruvate => (S)-2-Acetolactate. (S)-2-Acetolactate + CO2 <=> 2 Pyruvate (R00226, EC 2.2.1.6). Catalysed by acetolactate synthase I/II/III large subunit: ILV2 (PICST_44973); acetolactate synthase I/III small subunit: ILV6 (PICST_80460).
(2) (S)-2-Acetolactate <=> 3-Hydroxy-3-methyl-2-oxobutanoic acid (R05071, EC 1.1.1.86). Catalysed by ketol-acid reductoisomerase: ILV5 (PICST_78299).
(3) 3-Hydroxy-3-methyl-2-oxobutanoic acid => (R)-2,3-Dihydroxy-3-methylbutanoate. (R)-2,3-Dihydroxy-3-methylbutanoate + NADP+ <=> 3-Hydroxy-3-methyl-2-oxobutanoic acid + NADPH + H+ (R04440, EC 1.1.1.86). Catalysed by ketol-acid reductoisomerase: ILV5.
* Alternative to steps 2-3: (S)-2-Acetolactate => (R)-2,3-Dihydroxy-3-methylbutanoate. (R)-2,3-Dihydroxy-3-methylbutanoate + NADP+ <=> (S)-2-Acetolactate + NADPH + H+ (R04439, EC 1.1.1.86). Catalysed by ketol-acid reductoisomerase: ILV5.
(4) (R)-2,3-Dihydroxy-3-methylbutanoate => 3-Methyl-2-oxobutanoic acid. (R)-2,3-Dihydroxy-3-methylbutanoate <=> 3-Methyl-2-oxobutanoic acid + H2O (R04441, EC 4.2.1.9). Catalysed by dihydroxy-acid dehydratase: ILV3 (PICST_75802).
(5) 3-Methyl-2-oxobutanoic acid <=> L-Valine. L-Valine + 2-Oxoglutarate <=> 3-Methyl-2-oxobutanoic acid + L-Glutamate (R01214, EC 2.6.1.42). Catalysed by branched-chain amino acid aminotransferase: PICST_34985, BAT2 (PICST_84005).
(6) New starting compound: 2-Oxobutanoate => (S)-2-Aceto-2-hydroxybutanoate. Pyruvate + 2-Oxobutanoate <=> (S)-2-Aceto-2-hydroxybutanoate + CO2 (R08648, EC 2.2.1.6). Catalysed by acetolactate synthase I/II/III large subunit: ILV2; acetolactate synthase I/III small subunit: ILV6.
(7) (S)-2-Aceto-2-hydroxybutanoate <=> (R)-3-Hydroxy-3-methyl-2-oxopentanoate (R05069, EC 1.1.1.86). Catalysed by ketol-acid reductoisomerase: ILV5.
(8) (R)-3-Hydroxy-3-methyl-2-oxopentanoate => (R)-2,3-Dihydroxy-3-methylpentanoate. (R)-2,3-Dihydroxy-3-methylpentanoate + NADP+ <=> (R)-3-Hydroxy-3-methyl-2-oxopentanoate + NADPH + H+ (R05068, EC 1.1.1.86). Catalysed by ketol-acid reductoisomerase: ILV5.
(9) (R)-2,3-Dihydroxy-3-methylpentanoate => (S)-3-Methyl-2-oxopentanoic acid. (R)-2,3-Dihydroxy-3-methylpentanoate <=> (S)-3-Methyl-2-oxopentanoic acid + H2O (R05070, EC 4.2.1.9). Catalysed by dihydroxy-acid dehydratase: ILV3.
(10) (S)-3-Methyl-2-oxopentanoic acid <=> L-Isoleucine. L-Isoleucine + 2-Oxoglutarate <=> (S)-3-Methyl-2-oxopentanoic acid + L-Glutamate (R02199, EC 2.6.1.42). Catalysed by branched-chain amino acid aminotransferase: PICST_34985, BAT2.

[Reaction sequence 2 (genes listed for only part of it)]
(1) L-Aspartate => 4-Phospho-L-aspartate. ATP + L-Aspartate <=> ADP + 4-Phospho-L-aspartate (R00480, EC 2.7.2.4). Catalysed by aspartate kinase: HOM3 (PICST_69242).
(2) 4-Phospho-L-aspartate => L-Aspartate 4-semialdehyde. L-Aspartate 4-semialdehyde + Orthophosphate + NADP+ <=> 4-Phospho-L-aspartate + NADPH + H+ (R02291, EC 1.2.1.11). Catalysed by aspartate-semialdehyde dehydrogenase: HOM2 (PICST_89195).
(3) L-Aspartate 4-semialdehyde => L-Homoserine. L-Homoserine + NAD+ <=> L-Aspartate 4-semialdehyde + NADH + H+ (R01773, EC 1.1.1.3). Catalysed by homoserine dehydrogenase: HOM6 (PICST_57619). Alternatively: L-Homoserine + NADP+ <=> L-Aspartate 4-semialdehyde + NADPH + H+ (R01775, EC 1.1.1.3). Catalysed by homoserine dehydrogenase: HOM6.
(4) L-Homoserine => O-Succinyl-L-homoserine. Succinyl-CoA + L-Homoserine <=> CoA + O-Succinyl-L-homoserine (R01777, EC 2.3.1.46). Catalysed by homoserine O-acetyltransferase/O-succinyltransferase: MET2 (PICST_76901).
(5) O-Succinyl-L-homoserine => L-Cystathionine. O-Succinyl-L-homoserine + L-Cysteine <=> L-Cystathionine + Succinate (R03260, EC 2.5.1.48). Catalysed by cystathionine gamma-synthase: PICST_36608.
(6) From the product of step 3: L-Homoserine => O-Phospho-L-homoserine. ATP + L-Homoserine <=> ADP + O-Phospho-L-homoserine (R01771, EC 2.7.1.39). Catalysed by homoserine kinase: THR1 (PICST_85224).
(7) O-Phospho-L-homoserine => L-Cystathionine. Reaction R13363. No gene is listed for this step.
(8) L-Cystathionine => L-Homocysteine. L-Cystathionine + H2O <=> L-Homocysteine + Ammonia + Pyruvate (R01286, EC 4.4.1.13). Catalysed by cysteine-S-conjugate beta-lyase: STR3 (PICST_54505).
(9) L-Homocysteine => L-Methionine. 5-Methyltetrahydropteroyltri-L-glutamate + L-Homocysteine <=> Tetrahydropteroyltri-L-glutamate + L-Methionine (R04405, EC 2.1.1.14). Catalysed by 5-methyltetrahydropteroyltriglutamate--homocysteine methyltransferase: MET6 (PICST_78051).

[Reaction sequence 3]
(1) Phosphoenolpyruvate + D-Erythrose 4-phosphate => 2-Dehydro-3-deoxy-D-arabino-heptonate 7-phosphate. Phosphoenolpyruvate + D-Erythrose 4-phosphate + H2O <=> 2-Dehydro-3-deoxy-D-arabino-heptonate 7-phosphate + Orthophosphate (R01826, EC 2.5.1.54). Catalysed by 3-deoxy-7-phosphoheptulonate synthase: ARO3.2 (PICST_52103), ARO4 (PICST_80434), ARO3 (PICST_83093).
(2) 2-Dehydro-3-deoxy-D-arabino-heptonate 7-phosphate => 3-Dehydroquinate. 2-Dehydro-3-deoxy-D-arabino-heptonate 7-phosphate <=> 3-Dehydroquinate + Orthophosphate (R03083, EC 4.2.3.4). Catalysed by pentafunctional AROM polypeptide: PICST_89141.
(3) 3-Dehydroquinate => 3-Dehydroshikimate. 3-Dehydroquinate <=> 3-Dehydroshikimate + H2O (R03084, EC 4.2.1.10). Catalysed by 3-dehydroquinate dehydratase II: DQD1 (PICST_62322); pentafunctional AROM polypeptide: PICST_89141.
(4) 3-Dehydroshikimate => Shikimate. Shikimate + NADP+ <=> 3-Dehydroshikimate + NADPH + H+ (R02413, EC 1.1.1.25). Catalysed by pentafunctional AROM polypeptide: PICST_89141.
(5) Shikimate => Shikimate 3-phosphate. ATP + Shikimate <=> ADP + Shikimate 3-phosphate (R02412, EC 2.7.1.71). Catalysed by pentafunctional AROM polypeptide: PICST_89141.
(6) Shikimate 3-phosphate => 5-O-(1-Carboxyvinyl)-3-phosphoshikimate. Phosphoenolpyruvate + Shikimate 3-phosphate <=> Orthophosphate + 5-O-(1-Carboxyvinyl)-3-phosphoshikimate (R03460, EC 2.5.1.19). Catalysed by pentafunctional AROM polypeptide: PICST_89141.
(7) 5-O-(1-Carboxyvinyl)-3-phosphoshikimate => Chorismate. 5-O-(1-Carboxyvinyl)-3-phosphoshikimate <=> Chorismate + Orthophosphate (R01714, EC 4.2.3.5). Catalysed by chorismate synthase: AROC (PICST_90939).

[Reaction sequence 4]
(1) 2-Oxoglutarate + Acetyl-CoA => (R)-2-Hydroxybutane-1,2,4-tricarboxylate. Acetyl-CoA + H2O + 2-Oxoglutarate <=> (R)-2-Hydroxybutane-1,2,4-tricarboxylate + CoA (R00271, EC 2.3.3.14). Catalysed by homocitrate synthase: LYS21 (PICST_28701), LYS22 (PICST_89386).
(2) (R)-2-Hydroxybutane-1,2,4-tricarboxylate => (Z)-But-1-ene-1,2,4-tricarboxylate. (R)-2-Hydroxybutane-1,2,4-tricarboxylate <=> (Z)-But-1-ene-1,2,4-tricarboxylate + H2O (R03444, EC 4.2.1.-). Catalysed by homoaconitase: ACO2 (PICST_90724).
(3) (Z)-But-1-ene-1,2,4-tricarboxylate => Homoisocitrate. Homoisocitrate <=> (Z)-But-1-ene-1,2,4-tricarboxylate + H2O (R04371, EC 4.2.1.36). Catalysed by homoaconitate hydratase: LYS4 (PICST_88705).
(4) Homoisocitrate => 2-Oxoadipate. Homoisocitrate + NAD+ <=> 2-Oxoadipate + CO2 + NADH + H+ (R01934, EC 1.1.1.87). Catalysed by homoisocitrate dehydrogenase: LYS12 (PICST_50442).
(5) 2-Oxoadipate <=> L-2-Aminoadipate. L-2-Aminoadipate + 2-Oxoglutarate <=> 2-Oxoadipate + L-Glutamate (R01939, EC 2.6.1.39). Catalysed by aromatic amino acid aminotransferase I / 2-aminoadipate transaminase: ARO8 (PICST_66767).
(6) L-2-Aminoadipate => L-2-Aminoadipate adenylate. L-2-Aminoadipate + ATP <=> L-2-Aminoadipate adenylate + Diphosphate (R03098, EC 1.2.1.95). Catalysed by L-2-aminoadipate reductase: LYS2 (PICST_68020).
(7) L-2-Aminoadipate adenylate => alpha-Aminoadipoyl-S-acyl enzyme. L-2-Aminoadipate adenylate + Holo-Lys2 <=> alpha-Aminoadipoyl-S-acyl enzyme + AMP (R04863, EC 1.2.1.95). Catalysed by L-2-aminoadipate reductase: LYS2.
(8) alpha-Aminoadipoyl-S-acyl enzyme => L-2-Aminoadipate 6-semialdehyde. alpha-Aminoadipoyl-S-acyl enzyme + NADPH + H+ <=> L-2-Aminoadipate 6-semialdehyde + Holo-Lys2 + NADP+ (R04390, EC 1.2.1.95). Catalysed by L-2-aminoadipate reductase: LYS2.
(9) L-2-Aminoadipate 6-semialdehyde => N6-(L-1,3-Dicarboxypropyl)-L-lysine. N6-(L-1,3-Dicarboxypropyl)-L-lysine + NADP+ + H2O <=> L-Glutamate + L-2-Aminoadipate 6-semialdehyde + NADPH + H+ (R02315, EC 1.5.1.10). Catalysed by saccharopine dehydrogenase (NADP+, L-glutamate forming): LYS9 (PICST_70210).
(10) N6-(L-1,3-Dicarboxypropyl)-L-lysine => L-Lysine. N6-(L-1,3-Dicarboxypropyl)-L-lysine + NAD+ + H2O <=> L-Lysine + 2-Oxoglutarate + NADH + H+ (R00715, EC 1.5.1.7). Catalysed by saccharopine dehydrogenase (NAD+, L-lysine forming): LYS1 (PICST_86170).

[Reaction sequence 5]
(1) Chorismate => Anthranilate. Chorismate + Ammonia <=> Anthranilate + Pyruvate + H2O (R00985, EC 4.1.3.27). Catalysed by anthranilate synthase / indole-3-glycerol phosphate synthase: TRP6 (PICST_91065); anthranilate synthase component I: TRP2 (PICST_85710). Alternatively: Chorismate + L-Glutamine <=> Anthranilate + Pyruvate + L-Glutamate (R00986, EC 4.1.3.27). Catalysed by anthranilate synthase / indole-3-glycerol phosphate synthase: TRP6; anthranilate synthase component I: TRP2.
(2) Anthranilate => N-(5-Phospho-D-ribosyl)anthranilate. N-(5-Phospho-D-ribosyl)anthranilate + Diphosphate <=> Anthranilate + 5-Phospho-alpha-D-ribose 1-diphosphate (R01073, EC 2.4.2.18). Catalysed by anthranilate phosphoribosyltransferase: TRP4 (PICST_34016).
(3) N-(5-Phospho-D-ribosyl)anthranilate <=> 1-(2-Carboxyphenylamino)-1-deoxy-D-ribulose 5-phosphate (R03509, EC 5.3.1.24). Catalysed by phosphoribosylanthranilate isomerase: TRP1 (PICST_38245).
(4) 1-(2-Carboxyphenylamino)-1-deoxy-D-ribulose 5-phosphate => Indoleglycerol phosphate. 1-(2-Carboxyphenylamino)-1-deoxy-D-ribulose 5-phosphate <=> Indoleglycerol phosphate + CO2 + H2O (R03508, EC 4.1.1.48). Catalysed by anthranilate synthase / indole-3-glycerol phosphate synthase: TRP6.
(5) Indoleglycerol phosphate => L-Tryptophan. L-Serine + Indoleglycerol phosphate <=> L-Tryptophan + D-Glyceraldehyde 3-phosphate + H2O (R02722, EC 4.2.1.20). Catalysed by tryptophan synthase: TRP5 (PICST_69669).

[Reaction sequence 6]
(1) Glycerone phosphate <=> D-Glyceraldehyde 3-phosphate. D-Glyceraldehyde 3-phosphate <=> Glycerone phosphate (R01015, EC 5.3.1.1). Catalysed by triosephosphate isomerase (TIM): TPI1 (PICST_91105).
(2) D-Glyceraldehyde 3-phosphate <=> 3-Phospho-D-glyceroyl phosphate. D-Glyceraldehyde 3-phosphate + Orthophosphate + NAD+ <=> 3-Phospho-D-glyceroyl phosphate + NADH + H+ (R01061, EC 1.2.1.12). Catalysed by glyceraldehyde 3-phosphate dehydrogenase (phosphorylating): TDH3 (PICST_76518), TDH2 (PICST_85794), TDH1 (PICST_87252).
(3) 3-Phospho-D-glyceroyl phosphate <=> 3-Phospho-D-glycerate. ATP + 3-Phospho-D-glycerate <=> ADP + 3-Phospho-D-glyceroyl phosphate (R01512, EC 2.7.2.3). Catalysed by phosphoglycerate kinase: PGK1 (PICST_78267).
(4) 3-Phospho-D-glycerate <=> 2-Phospho-D-glycerate. 2-Phospho-D-glycerate <=> 3-Phospho-D-glycerate (R01518, EC 5.4.2.11). Catalysed by 2,3-bisphosphoglycerate-dependent phosphoglycerate mutase: GPM1.2 (PICST_48292), GPM1.1 (PICST_70394).
(5) 2-Phospho-D-glycerate <=> Phosphoenolpyruvate. 2-Phospho-D-glycerate <=> Phosphoenolpyruvate + H2O (R00658, EC 4.2.1.11). Catalysed by enolase 1/2/3: ENO1 (PICST_70720).
(6) Phosphoenolpyruvate => Pyruvate. ATP + Pyruvate <=> ADP + Phosphoenolpyruvate (R00200, EC 2.7.1.40). Catalysed by pyruvate kinase: PYK1 (PICST_83166).

[Reaction sequence 7]
(1) L-Glutamate => N-Acetyl-L-glutamate. Acetyl-CoA + L-Glutamate <=> CoA + N-Acetyl-L-glutamate (R00259, EC 2.3.1.1). Catalysed by amino-acid N-acetyltransferase: ARG2 (PICST_51037); glutamate N-acetyltransferase / amino-acid N-acetyltransferase: ECM40 (PICST_60752).
(2) N-Acetyl-L-glutamate => N-Acetyl-L-glutamate 5-phosphate. ATP + N-Acetyl-L-glutamate <=> ADP + N-Acetyl-L-glutamate 5-phosphate (R02649, EC 2.7.2.8). Catalysed by N-acetyl-gamma-glutamyl-phosphate reductase / acetylglutamate kinase: PICST_55623.
(3) N-Acetyl-L-glutamate 5-phosphate => N-Acetyl-L-glutamate 5-semialdehyde. N-Acetyl-L-glutamate 5-semialdehyde + Orthophosphate + NADP+ <=> N-Acetyl-L-glutamate 5-phosphate + NADPH + H+ (R03443, EC 1.2.1.38). Catalysed by N-acetyl-gamma-glutamyl-phosphate reductase / acetylglutamate kinase: PICST_55623.
(4) N-Acetyl-L-glutamate 5-semialdehyde => N-Acetylornithine. N-Acetylornithine + 2-Oxoglutarate <=> N-Acetyl-L-glutamate 5-semialdehyde + L-Glutamate (R02283, EC 2.6.1.11). Catalysed by acetylornithine aminotransferase: ARG8 (PICST_52948).
(5) N-Acetylornithine => L-Ornithine. N-Acetylornithine + L-Glutamate <=> L-Ornithine + N-Acetyl-L-glutamate (R02282, EC 2.3.1.35). Catalysed by glutamate N-acetyltransferase / amino-acid N-acetyltransferase: ECM40.

[Reaction sequence 8]
(1) D-Fructose 6-phosphate + D-Glyceraldehyde 3-phosphate <=> D-Erythrose 4-phosphate + D-Xylulose 5-phosphate (R01067, EC 2.2.1.1). Catalysed by transketolase: TKT1 (PICST_67105).
(2) D-Erythrose 4-phosphate + D-Fructose 6-phosphate <=> Sedoheptulose 7-phosphate + D-Glyceraldehyde 3-phosphate. Sedoheptulose 7-phosphate + D-Glyceraldehyde 3-phosphate <=> D-Erythrose 4-phosphate + D-Fructose 6-phosphate (R08575, EC 2.2.1.2). Catalysed by transaldolase: TAL1 (PICST_74289).
(3) Sedoheptulose 7-phosphate + D-Glyceraldehyde 3-phosphate <=> D-Ribose 5-phosphate + D-Xylulose 5-phosphate (R01641, EC 2.2.1.1). Catalysed by transketolase: TKT1.
(4) D-Xylulose 5-phosphate <=> D-Ribulose 5-phosphate. D-Ribulose 5-phosphate <=> D-Xylulose 5-phosphate (R01529, EC 5.1.3.1). Catalysed by ribulose-phosphate 3-epimerase: RPE1 (PICST_50761).
(5) D-Ribulose 5-phosphate <=> D-Ribose 5-phosphate. D-Ribose 5-phosphate <=> D-Ribulose 5-phosphate (R01056, EC 5.3.1.6). Catalysed by ribose 5-phosphate isomerase A: RKI1 (PICST_76151); ribose 5-phosphate isomerase B: RPI1 (PICST_57049).

[Reaction sequence 9]
(1) Oxaloacetate + Acetyl-CoA => Citrate. Citrate + CoA <=> Acetyl-CoA + H2O + Oxaloacetate (R00351, EC 2.3.3.1). Catalysed by citrate synthase: CIT1 (PICST_85554).
(2) Citrate => Isocitrate. Citrate <=> cis-Aconitate + H2O (R01325, EC 4.2.1.3). Catalysed by aconitate hydratase: ACO1 (PICST_85181), ACO2. Then: Isocitrate <=> cis-Aconitate + H2O (R01900, EC 4.2.1.3). Catalysed by aconitate hydratase: ACO1, ACO2. Alternatively: Citrate <=> Isocitrate (R01324, EC 4.2.1.3). Catalysed by aconitate hydratase: ACO1, ACO2.
(3) Isocitrate => 2-Oxoglutarate. Isocitrate + NADP+ <=> Oxalosuccinate + NADPH + H+ (R01899, EC 1.1.1.42). Catalysed by isocitrate dehydrogenase: IDP2 (PICST_43870), IDP1 (PICST_72104). Then: Oxalosuccinate <=> 2-Oxoglutarate + CO2 (R00268, EC 1.1.1.42). Catalysed by isocitrate dehydrogenase: IDP2, IDP1. Alternatively: Isocitrate + NADP+ <=> 2-Oxoglutarate + CO2 + NADPH + H+ (R00267, EC 1.1.1.42). Catalysed by isocitrate dehydrogenase: IDP2, IDP1. Alternatively: Isocitrate + NAD+ <=> 2-Oxoglutarate + CO2 + NADH + H+ (R00709, EC 1.1.1.41). Catalysed by isocitrate dehydrogenase (NAD+): IDH2 (PICST_42313), IDH1 (PICST_91057).

[Reaction sequence 10]
(1) 3-Phospho-D-glycerate <=> 3-Phosphonooxypyruvate. 3-Phospho-D-glycerate + NAD+ <=> 3-Phosphonooxypyruvate + NADH + H+ (R01513, EC 1.1.1.95). Catalysed by D-3-phosphoglycerate dehydrogenase / 2-oxoglutarate reductase: SER3 (PICST_87754).
(2) 3-Phosphonooxypyruvate <=> O-Phospho-L-serine. O-Phospho-L-serine + 2-Oxoglutarate <=> 3-Phosphonooxypyruvate + L-Glutamate (R04173, EC 2.6.1.52). Catalysed by phosphoserine aminotransferase: SER1 (PICST_36392).
(3) O-Phospho-L-serine => L-Serine. O-Phospho-L-serine + H2O <=> L-Serine + Orthophosphate (R00582, EC 3.1.3.3). Catalysed by phosphoserine phosphatase: PSP1 (PICST_40365).

[Reaction sequence 11]
(1) Chorismate <=> Prephenate (R01715, EC 5.4.99.5). Catalysed by chorismate mutase: ARO7 (PICST_73224).
(2) Prephenate => Phenylpyruvate. Prephenate <=> Phenylpyruvate + H2O + CO2 (R01373, EC 4.2.1.51). Catalysed by prephenate dehydratase: PHA2 (PICST_33690).
(3) Phenylpyruvate => L-Phenylalanine. L-Phenylalanine + 2-Oxoglutarate <=> Phenylpyruvate + L-Glutamate (R00694, EC 2.6.1.1, 2.6.1.5, 2.6.1.57, 2.6.1.9). Catalysed by histidinol-phosphate aminotransferase: HIS5 (PICST_44612); aromatic amino acid aminotransferase I / 2-aminoadipate transaminase: ARO8; aspartate aminotransferase, cytoplasmic: AAT22 (PICST_51039), AAT2 (PICST_66059); aspartate aminotransferase, mitochondrial: AAT1 (PICST_80440).

[Reaction sequence 12]
(1) Chorismate => Prephenate. Reaction R01715 (ARO7), as in step 1 of reaction sequence 11.
(2) Prephenate => 3-(4-Hydroxyphenyl)pyruvate. Prephenate + NADP+ <=> 3-(4-Hydroxyphenyl)pyruvate + CO2 + NADPH + H+ (R01730, EC 1.3.1.13). Catalysed by prephenate dehydrogenase (NADP+): TYR1 (PICST_52223).
(3) 3-(4-Hydroxyphenyl)pyruvate => L-Tyrosine. L-Tyrosine + 2-Oxoglutarate <=> 3-(4-Hydroxyphenyl)pyruvate + L-Glutamate (R00734, EC 2.6.1.1, 2.6.1.5, 2.6.1.57, 2.6.1.9). Catalysed by histidinol-phosphate aminotransferase: HIS5; aromatic amino acid aminotransferase I / 2-aminoadipate transaminase: ARO8; aspartate aminotransferase, cytoplasmic: AAT22, AAT2; aspartate aminotransferase, mitochondrial: AAT1.

[Reaction sequence 13]
(1) L-Glutamate => L-Glutamyl 5-phosphate. ATP + L-Glutamate <=> ADP + L-Glutamyl 5-phosphate (R00239, EC 2.7.2.11). Catalysed by glutamate 5-kinase: PRO2 (PICST_29301).
(2) L-Glutamyl 5-phosphate => L-Glutamate 5-semialdehyde. L-Glutamate 5-semialdehyde + Orthophosphate + NADP+ <=> L-Glutamyl 5-phosphate + NADPH + H+ (R03313, EC 1.2.1.41). Catalysed by glutamate-5-semialdehyde dehydrogenase: PICST_90997.
(3) L-Glutamate 5-semialdehyde => (S)-1-Pyrroline-5-carboxylate. L-Glutamate 5-semialdehyde <=> (S)-1-Pyrroline-5-carboxylate + H2O (R03314). Non-enzymatic.
(4) (S)-1-Pyrroline-5-carboxylate => L-Proline. L-Proline + NADP+ <=> (S)-1-Pyrroline-5-carboxylate + NADPH + H+ (R01251, EC 1.5.1.2). Catalysed by pyrroline-5-carboxylate reductase: PRO3 (PICST_35750).

[Reaction sequence 14]
(1) Carbamoyl phosphate + L-Ornithine => L-Citrulline. Carbamoyl phosphate + L-Ornithine <=> Orthophosphate + L-Citrulline (R01398, EC 2.1.3.3). Catalysed by ornithine carbamoyltransferase: ARG3 (PICST_35868).
(2) L-Citrulline + L-Aspartate => N-(L-Arginino)succinate. ATP + L-Citrulline + L-Aspartate <=> AMP + Diphosphate + N-(L-Arginino)succinate (R01954, EC 6.3.4.5). Catalysed by argininosuccinate synthase: ARG1 (PICST_34492).
(3) N-(L-Arginino)succinate => L-Arginine + Fumarate. N-(L-Arginino)succinate <=> Fumarate + L-Arginine (R01086, EC 4.3.2.1). Catalysed by argininosuccinate lyase: ARG4 (PICST_62615).

[Reaction sequence 15]
(1) L-Serine + L-Homocysteine => L-Cystathionine. L-Serine + L-Homocysteine <=> L-Cystathionine + H2O (R01290, EC 4.2.1.22). Catalysed by cystathionine beta-synthase: CYS4 (PICST_77227).
(2) L-Cystathionine => L-Cysteine. L-Cystathionine + H2O <=> L-Cysteine + Ammonia + 2-Oxobutanoate (R01001, EC 4.4.1.1). Catalysed by cystathionine gamma-lyase: CYS3 (PICST_77247).

[Reaction sequence 16 (genes listed for only part of it)]
(1) 5-Phospho-alpha-D-ribose 1-diphosphate => 1-(5-Phospho-D-ribosyl)-ATP. 1-(5-Phospho-D-ribosyl)-ATP + Diphosphate <=> ATP + 5-Phospho-alpha-D-ribose 1-diphosphate (R01071, EC 2.4.2.17). Catalysed by ATP phosphoribosyltransferase: HIS1 (PICST_67165).
(2) 1-(5-Phospho-D-ribosyl)-ATP => Phosphoribosyl-AMP. 1-(5-Phospho-D-ribosyl)-ATP + H2O <=> Phosphoribosyl-AMP + Diphosphate (R04035, EC 3.6.1.31). Catalysed by phosphoribosyl-ATP pyrophosphohydrolase / phosphoribosyl-AMP cyclohydrolase / histidinol dehydrogenase: HIS2 (PICST_89228).
(3) Phosphoribosyl-AMP => 5-(5-Phospho-D-ribosylaminoformimino)-1-(5-phosphoribosyl)-imidazole-4-carboxamide. Phosphoribosyl-AMP + H2O <=> 5-(5-Phospho-D-ribosylaminoformimino)-1-(5-phosphoribosyl)-imidazole-4-carboxamide (R04037, EC 3.5.4.19). Catalysed by phosphoribosyl-ATP pyrophosphohydrolase / phosphoribosyl-AMP cyclohydrolase / histidinol dehydrogenase: HIS2.
(4) 5-(5-Phospho-D-ribosylaminoformimino)-1-(5-phosphoribosyl)-imidazole-4-carboxamide <=> N-(5'-Phospho-D-1'-ribulosylformimino)-5-amino-1-(5''-phospho-D-ribosyl)-4-imidazolecarboxamide (R04640, EC 5.3.1.16). Catalysed by phosphoribosylformimino-5-aminoimidazole carboxamide ribotide isomerase: HIS4 (PICST_34105).
(5) N-(5'-Phospho-D-1'-ribulosylformimino)-5-amino-1-(5''-phospho-D-ribosyl)-4-imidazolecarboxamide => D-erythro-1-(Imidazol-4-yl)glycerol 3-phosphate. N-(5'-Phospho-D-1'-ribulosylformimino)-5-amino-1-(5''-phospho-D-ribosyl)-4-imidazolecarboxamide + L-Glutamine <=> D-erythro-1-(Imidazol-4-yl)glycerol 3-phosphate + 1-(5'-Phosphoribosyl)-5-amino-4-imidazolecarboxamide + L-Glutamate (R04558, EC 4.3.2.10). Catalysed by imidazole glycerol-phosphate synthase: HIS7 (PICST_65481).
(6) D-erythro-1-(Imidazol-4-yl)glycerol 3-phosphate => 3-(Imidazol-4-yl)-2-oxopropyl phosphate. Reaction R03457. No gene is listed for this step.
(7) 3-(Imidazol-4-yl)-2-oxopropyl phosphate => L-Histidinol phosphate. L-Histidinol phosphate + 2-Oxoglutarate <=> 3-(Imidazol-4-yl)-2-oxopropyl phosphate + L-Glutamate (R03243, EC 2.6.1.9). Catalysed by histidinol-phosphate aminotransferase: HIS5.
(8) L-Histidinol phosphate => L-Histidinol. L-Histidinol phosphate + H2O <=> L-Histidinol + Orthophosphate (R03013, EC 3.1.3.15). Catalysed by histidinol-phosphatase (PHP family): HIS9 (PICST_33066).
(9) L-Histidinol => L-Histidinal. L-Histidinol + NAD+ <=> L-Histidinal + NADH + H+ (R03012, EC 1.1.1.23). Catalysed by phosphoribosyl-ATP pyrophosphohydrolase / phosphoribosyl-AMP cyclohydrolase / histidinol dehydrogenase: HIS2.
(10) L-Histidinal => L-Histidine. L-Histidinal + H2O + NAD+ <=> L-Histidine + NADH + H+ (R01163, EC 1.1.1.23). Catalysed by phosphoribosyl-ATP pyrophosphohydrolase / phosphoribosyl-AMP cyclohydrolase / histidinol dehydrogenase: HIS2.

[Reaction sequence 17 (genes listed for only part of it)]
(1) D-Ribulose 5-phosphate + Formaldehyde <=> D-arabino-Hex-3-ulose 6-phosphate. Reaction R05338. No gene is listed for this step.
(2) D-arabino-Hex-3-ulose 6-phosphate <=> D-Fructose 6-phosphate. Reaction R05339. No gene is listed for this step.
(3) D-Fructose 6-phosphate <=> D-Fructose 1,6-bisphosphate. ATP + D-Fructose 6-phosphate <=> ADP + D-Fructose 1,6-bisphosphate (R00756, EC 2.7.1.11). Catalysed by 6-phosphofructokinase 1: PFK2 (PICST_66973), PFK1 (PICST_70563).
(4) D-Fructose 1,6-bisphosphate <=> D-Glyceraldehyde 3-phosphate. D-Fructose 1,6-bisphosphate <=> Glycerone phosphate + D-Glyceraldehyde 3-phosphate (R01068, EC 4.1.2.13). Catalysed by fructose-bisphosphate aldolase, class II: FBA1 (PICST_85951).

[Further reactions]
* L-Threonine => 2-Oxobutanoate. L-Threonine <=> 2-Oxobutanoate + Ammonia (R00996, EC 4.3.1.19). Catalysed by threonine dehydratase: ILV1 (PICST_83915); L-serine/L-threonine ammonia-lyase: PICST_30154, PICST_54974.
* L-Methionine => S-Adenosyl-L-methionine. Orthophosphate + Diphosphate + S-Adenosyl-L-methionine <=> ATP + L-Methionine + H2O (R00177, EC 2.5.1.6). Catalysed by S-adenosylmethionine synthetase: SAM2 (PICST_65158).
* L-Arginine => L-Ornithine + Urea. L-Arginine + H2O <=> L-Ornithine + Urea (R00551, EC 3.5.3.1). Catalysed by arginase: CAR1 (PICST_78364).
* O-Phospho-L-homoserine => L-Threonine. O-Phospho-L-homoserine + H2O <=> L-Threonine + Orthophosphate (R01466, EC 4.2.3.1). Catalysed by threonine synthase: THR4 (PICST_65754).
* D-erythro-3-Methylmalate => 2-Oxobutanoate. 2-Oxobutanoate + CO2 + NADH + H+ <=> D-erythro-3-Methylmalate + NAD+ (R00994, EC 1.1.1.85). Catalysed by 3-isopropylmalate dehydrogenase: LEU2 (PICST_68561).
* L-Arogenate => L-Phenylalanine. L-Arogenate <=> L-Phenylalanine + H2O + CO2 (R00691, EC 4.2.1.51). Catalysed by prephenate dehydratase: PHA2.
* O-Acetyl-L-serine + Hydrogen sulfide => L-Cysteine. O-Acetyl-L-serine + Hydrogen sulfide <=> L-Cysteine + Acetate (R00897, EC 2.5.1.47). Catalysed by cysteine synthase: CYK2 (PICST_30734), CYK1 (PICST_59891); O-acetylhomoserine/O-acetylserine sulfhydrylase: PICST_31162.
* D-Ribose 5-phosphate => 5-Phospho-alpha-D-ribose 1-diphosphate. ATP + D-Ribose 5-phosphate <=> AMP + 5-Phospho-alpha-D-ribose 1-diphosphate (R01049, EC 2.7.6.1). Catalysed by ribose-phosphate pyrophosphokinase: KPR4 (PICST_34307), PRS1 (PICST_65580), PRS2 (PICST_66107), PRS5 (PICST_78248).
* Pyruvate => Oxaloacetate. ATP + Pyruvate + HCO3- <=> ADP + Orthophosphate + Oxaloacetate (R00344, EC 6.4.1.1). Catalysed by pyruvate carboxylase: PYC1 (PICST_90975).
* 3-Methyl-2-oxobutanoic acid => alpha-Isopropylmalate. alpha-Isopropylmalate + CoA <=> Acetyl-CoA + 3-Methyl-2-oxobutanoic acid + H2O (R01213, EC 2.3.3.13). Catalysed by 2-isopropylmalate synthase: LEU4 (PICST_68770), LEU6 (PICST_89189).
* alpha-Isopropylmalate => (2R,3S)-3-Isopropylmalate. (2R,3S)-3-Isopropylmalate <=> alpha-Isopropylmalate (R10170, EC 4.2.1.33). Catalysed by 3-isopropylmalate dehydratase: LEU1 (PICST_68659).
* (2R,3S)-3-Isopropylmalate => 4-Methyl-2-oxopentanoate. (2R,3S)-3-Isopropylmalate + NAD+ <=> 4-Methyl-2-oxopentanoate + CO2 + NADH + H+ (R10052, EC 1.1.1.85). Catalysed by 3-isopropylmalate dehydrogenase: LEU2.
* L-Aspartate <=> Oxaloacetate. L-Aspartate + 2-Oxoglutarate <=> Oxaloacetate + L-Glutamate (R00355, EC 2.6.1.1). Catalysed by aspartate aminotransferase, cytoplasmic: AAT22, AAT2; aspartate aminotransferase, mitochondrial: AAT1.
* L-Aspartate => L-Asparagine. ATP + L-Aspartate + L-Glutamine + H2O <=> AMP + Diphosphate + L-Asparagine + L-Glutamate (R00578, EC 6.3.5.4). Catalysed by asparagine synthase (glutamine-hydrolysing): ASN1 (PICST_83540).
* L-Glutamate => L-Glutamine. ATP + L-Glutamate + Ammonia <=> ADP + Orthophosphate + L-Glutamine (R00253, EC 6.3.1.2). Catalysed by glutamine synthetase: GLN1 (PICST_68474).
* L-Threonine <=> Glycine. L-Threonine <=> Glycine + Acetaldehyde (R00751, EC 4.1.2.48). Catalysed by threonine aldolase: GLY2 (PICST_71203), GLY1 (PICST_74130).
* Glycine <=> L-Serine. 5,10-Methylenetetrahydrofolate + Glycine + H2O <=> Tetrahydrofolate + L-Serine (R00945, EC 2.1.2.1). Catalysed by glycine hydroxymethyltransferase: SHM2 (PICST_67292), SHM1 (PICST_78806).
* L-Serine => Pyruvate. L-Serine <=> Pyruvate + Ammonia (R00220, EC 4.3.1.17, 4.3.1.19). Catalysed by threonine dehydratase: ILV1; L-serine/L-threonine ammonia-lyase: PICST_30154, PICST_54974.
* L-2-Aminoadipate => L-2-Aminoadipate 6-semialdehyde. L-2-Aminoadipate 6-semialdehyde + NADP+ + AMP + Diphosphate <=> L-2-Aminoadipate + NADPH + H+ + ATP (R11679, EC 1.2.1.95). Catalysed by L-2-aminoadipate reductase: LYS2.
* 2-Oxoglutarate <=> L-Glutamate. L-Alanine + 2-Oxoglutarate <=> Pyruvate + L-Glutamate (R00258, EC 2.6.1.2). Catalysed by alanine transaminase: ALA2 (PICST_70108).
* (S)-1-Pyrroline-5-carboxylate => L-Proline. L-Proline + NAD+ <=> (S)-1-Pyrroline-5-carboxylate + NADH + H+ (R01248, EC 1.5.1.2). Catalysed by pyrroline-5-carboxylate reductase: PRO3.
* O-Phospho-L-serine => L-Cysteine. O-Phospho-L-serine + Hydrogen sulfide <=> L-Cysteine + Orthophosphate (R07274, EC 2.5.1.47). Catalysed by cysteine synthase: CYK2, CYK1.
* L-Histidinol => L-Histidine. L-Histidinol + 2 NAD+ + H2O <=> L-Histidine + 2 NADH + 2 H+ (R01158, EC 1.1.1.23). Catalysed by phosphoribosyl-ATP pyrophosphohydrolase / phosphoribosyl-AMP cyclohydrolase / histidinol dehydrogenase: HIS2.
* L-Leucine <=> 4-Methyl-2-oxopentanoate. L-Leucine + 2-Oxoglutarate <=> 4-Methyl-2-oxopentanoate + L-Glutamate (R01090, EC 2.6.1.42). Catalysed by branched-chain amino acid aminotransferase: PICST_34985, BAT2.

[Other genes on the map]
* GLT1 (PICST_87428): glutamate synthase [K00264; EC 1.4.1.14]

This pathway is Biosynthesis of amino acids - Scheffersomyces stipitis.
KEGG pathway pic01230
Class: Pathway map

[Modules complete in this genome]
* Valine/isoleucine biosynthesis, pyruvate => valine / 2-oxobutanoate => isoleucine (M00019)
* Serine biosynthesis, glycerate-3P => serine (M00020)
* Shikimate pathway, phosphoenolpyruvate + erythrose-4P => chorismate (M00022)
* Tryptophan biosynthesis, chorismate => tryptophan (M00023)
* Phenylalanine biosynthesis, chorismate => phenylpyruvate => phenylalanine (M00024)
* Tyrosine biosynthesis, chorismate => HPP => tyrosine (M00025)
* Ornithine biosynthesis, glutamate => ornithine (M00028)
* Lysine biosynthesis, AAA pathway, 2-oxoglutarate => 2-aminoadipate => lysine (M00030)
* Cysteine biosynthesis, homocysteine + serine => cysteine (M00338)
* Citrate cycle, first carbon oxidation, oxaloacetate => 2-oxoglutarate (M00010)
* Glycolysis, core module involving three-carbon compounds (M00002)
* PRPP biosynthesis, ribose-5P => PRPP (M00005)
* Lysine biosynthesis, 2-oxoglutarate => 2-oxoadipate (M00433)
* Pentose phosphate pathway, non-oxidative phase, fructose-6P => ribose-5P (M00007)
* Proline biosynthesis, glutamate => proline (M00015)
* Methionine biosynthesis, aspartate => homoserine => methionine (M00017)
* Threonine biosynthesis, aspartate => homoserine => threonine (M00018)
* Isoleucine biosynthesis, threonine => 2-oxobutanoate => isoleucine (M00570)
* Leucine biosynthesis, 2-oxoisovalerate => 2-oxoisocaproate (M00432)
* Arginine biosynthesis, ornithine => arginine (M00844)
